Pathway: Biosynthesis of secondary metabolites - Alicycliphilus denitrificans K601 (part 1 of 2)
KEGG pathway adk01110
Organism: Alicycliphilus denitrificans K601 (Prokaryotes > Bacteria > Betaproteobacteria > Alicycliphilus)
Projected from a reference pathway through KEGG orthologs, so not all of it need apply to this organism.
Only part of this genome's gene assignments is listed here.
Class: Pathway map

Valine/isoleucine biosynthesis, pyruvate => valine / 2-oxobutanoate => isoleucine (module M00019, complete in this genome)
1) Pyruvate <=> (S)-2-Acetolactate. (S)-2-Acetolactate + CO2 <=> 2 Pyruvate (R00226, EC 2.2.1.6). Catalysed by acetolactate synthase I/II/III large subunit: Alide2_1021, Alide2_3047, Alide2_3131; acetolactate synthase I/III small subunit: Alide2_3130.
2) (S)-2-Acetolactate <=> 3-Hydroxy-3-methyl-2-oxobutanoic acid (R05071, EC 1.1.1.86). Catalysed by ketol-acid reductoisomerase: Alide2_3129.
3) 3-Hydroxy-3-methyl-2-oxobutanoic acid <=> (R)-2,3-Dihydroxy-3-methylbutanoate. (R)-2,3-Dihydroxy-3-methylbutanoate + NADP+ <=> 3-Hydroxy-3-methyl-2-oxobutanoic acid + NADPH + H+ (R04440, EC 1.1.1.86). Catalysed by ketol-acid reductoisomerase: Alide2_3129.
* Alternative to steps 2-3: (S)-2-Acetolactate => (R)-2,3-Dihydroxy-3-methylbutanoate. (R)-2,3-Dihydroxy-3-methylbutanoate + NADP+ <=> (S)-2-Acetolactate + NADPH + H+ (R04439, EC 1.1.1.86). Catalysed by ketol-acid reductoisomerase: Alide2_3129.
4) (R)-2,3-Dihydroxy-3-methylbutanoate <=> 3-Methyl-2-oxobutanoic acid. (R)-2,3-Dihydroxy-3-methylbutanoate <=> 3-Methyl-2-oxobutanoic acid + H2O (R04441, EC 4.2.1.9). Catalysed by dihydroxy-acid dehydratase: Alide2_1106, Alide2_1107.
5) 3-Methyl-2-oxobutanoic acid <=> L-Valine. L-Valine + 2-Oxoglutarate <=> 3-Methyl-2-oxobutanoic acid + L-Glutamate (R01214, EC 2.6.1.42). Catalysed by branched-chain amino acid aminotransferase: Alide2_0244.
6) New starting compound: 2-Oxobutanoate <=> (S)-2-Aceto-2-hydroxybutanoate. Pyruvate + 2-Oxobutanoate <=> (S)-2-Aceto-2-hydroxybutanoate + CO2 (R08648, EC 2.2.1.6). Catalysed by acetolactate synthase I/II/III large subunit: Alide2_1021, Alide2_3047, Alide2_3131; acetolactate synthase I/III small subunit: Alide2_3130.
7) (S)-2-Aceto-2-hydroxybutanoate <=> (R)-3-Hydroxy-3-methyl-2-oxopentanoate (R05069, EC 1.1.1.86). Catalysed by ketol-acid reductoisomerase: Alide2_3129.
8) (R)-3-Hydroxy-3-methyl-2-oxopentanoate <=> (R)-2,3-Dihydroxy-3-methylpentanoate. (R)-2,3-Dihydroxy-3-methylpentanoate + NADP+ <=> (R)-3-Hydroxy-3-methyl-2-oxopentanoate + NADPH + H+ (R05068, EC 1.1.1.86). Catalysed by ketol-acid reductoisomerase: Alide2_3129.
9) (R)-2,3-Dihydroxy-3-methylpentanoate <=> (S)-3-Methyl-2-oxopentanoic acid. (R)-2,3-Dihydroxy-3-methylpentanoate <=> (S)-3-Methyl-2-oxopentanoic acid + H2O (R05070, EC 4.2.1.9). Catalysed by dihydroxy-acid dehydratase: Alide2_1106, Alide2_1107.
10) (S)-3-Methyl-2-oxopentanoic acid <=> L-Isoleucine. L-Isoleucine + 2-Oxoglutarate <=> (S)-3-Methyl-2-oxopentanoic acid + L-Glutamate (R02199, EC 2.6.1.42). Catalysed by branched-chain amino acid aminotransferase: Alide2_0244.

Heme biosynthesis, plants and bacteria, glutamate => heme (module M00121, complete in this genome)
1) L-Glutamate <=> L-Glutamyl-tRNA(Glu). tRNA(Glu) + L-Glutamate + ATP <=> L-Glutamyl-tRNA(Glu) + Diphosphate + AMP (R05578, EC 6.1.1.17). Catalysed by glutamyl-tRNA synthetase: Alide2_3411.
2) L-Glutamyl-tRNA(Glu) <=> (S)-4-Amino-5-oxopentanoate. L-Glutamyl-tRNA(Glu) + NADPH + H+ <=> (S)-4-Amino-5-oxopentanoate + tRNA(Glu) + NADP+ (R04109, EC 1.2.1.70). Catalysed by glutamyl-tRNA reductase: Alide2_0901.
3) (S)-4-Amino-5-oxopentanoate <=> 5-Aminolevulinate. 5-Aminolevulinate <=> (S)-4-Amino-5-oxopentanoate (R02272, EC 5.4.3.8). Catalysed by glutamate-1-semialdehyde 2,1-aminomutase: Alide2_3881.
4) 5-Aminolevulinate <=> Porphobilinogen. 2 5-Aminolevulinate <=> Porphobilinogen + 2 H2O (R00036, EC 4.2.1.24). Catalysed by porphobilinogen synthase: Alide2_0344.
5) Porphobilinogen <=> Hydroxymethylbilane. 4 Porphobilinogen + H2O <=> Hydroxymethylbilane + 4 Ammonia (R00084, EC 2.5.1.61). Catalysed by hydroxymethylbilane synthase: Alide2_1648.
6) Hydroxymethylbilane <=> Uroporphyrinogen III. Hydroxymethylbilane <=> Uroporphyrinogen III + H2O (R03165, EC 4.2.1.75). Catalysed by uroporphyrinogen-III synthase: Alide2_1647.
7) Uroporphyrinogen III <=> Coproporphyrinogen III. Uroporphyrinogen III <=> Coproporphyrinogen III + 4 CO2 (R03197, EC 4.1.1.37). Catalysed by uroporphyrinogen decarboxylase: Alide2_3505, Alide2_4257.
8) Coproporphyrinogen III <=> Protoporphyrinogen IX. Coproporphyrinogen III + Oxygen <=> Protoporphyrinogen IX + 2 CO2 + 2 H2O (R03220, EC 1.3.3.3). Catalysed by coproporphyrinogen III oxidase: Alide2_2340. Alternatively: Coproporphyrinogen III + 2 S-Adenosyl-L-methionine <=> Protoporphyrinogen IX + 2 CO2 + 2 L-Methionine + 2 5'-Deoxyadenosine (R06895, EC 1.3.98.3). Catalysed by oxygen-independent coproporphyrinogen III oxidase: Alide2_1127.
9) Protoporphyrinogen IX => Protoporphyrin. Reaction R03222 or R09489 or R12605.
10) Protoporphyrin <=> Heme. Protoporphyrin + Fe2+ <=> Heme + 2 H+ (R00310, EC 4.98.1.1). Catalysed by protoporphyrin/coproporphyrin ferrochelatase: Alide2_2120, Alide2_2976.

Riboflavin biosynthesis, plants and bacteria, GTP => riboflavin/FMN/FAD (module M00125, complete in this genome)
1) GTP <=> 2,5-Diamino-6-(5-phospho-D-ribosylamino)pyrimidin-4(3H)-one. GTP + 4 H2O <=> Formate + 2,5-Diamino-6-(5-phospho-D-ribosylamino)pyrimidin-4(3H)-one + 2 Orthophosphate (R00425, EC 3.5.4.25). Catalysed by 3,4-dihydroxy 2-butanone 4-phosphate synthase / GTP cyclohydrolase II: Alide2_2258.
2) 2,5-Diamino-6-(5-phospho-D-ribosylamino)pyrimidin-4(3H)-one <=> 5-Amino-6-(5'-phosphoribosylamino)uracil. 2,5-Diamino-6-(5-phospho-D-ribosylamino)pyrimidin-4(3H)-one + H2O <=> 5-Amino-6-(5'-phosphoribosylamino)uracil + Ammonia (R03459, EC 3.5.4.26). Catalysed by diaminohydroxyphosphoribosylaminopyrimidine deaminase / 5-amino-6-(5-phosphoribosylamino)uracil reductase: Alide2_1194.
3) 5-Amino-6-(5'-phosphoribosylamino)uracil <=> 5-Amino-6-(5'-phospho-D-ribitylamino)uracil. 5-Amino-6-(5'-phospho-D-ribitylamino)uracil + NADP+ <=> 5-Amino-6-(5'-phosphoribosylamino)uracil + NADPH + H+ (R03458, EC 1.1.1.193). Catalysed by diaminohydroxyphosphoribosylaminopyrimidine deaminase / 5-amino-6-(5-phosphoribosylamino)uracil reductase: Alide2_1194.
4) 5-Amino-6-(5'-phospho-D-ribitylamino)uracil <=> 5-Amino-6-(1-D-ribitylamino)uracil. 5-Amino-6-(5'-phospho-D-ribitylamino)uracil + H2O <=> 5-Amino-6-(1-D-ribitylamino)uracil + Orthophosphate (R07280, EC 3.1.3.104). Catalysed by FMN hydrolase / 5-amino-6-(5-phospho-D-ribitylamino)uracil phosphatase: Alide2_2121.
5) New starting compound: D-Ribulose 5-phosphate <=> L-3,4-Dihydroxybutan-2-one 4-phosphate. D-Ribulose 5-phosphate <=> L-3,4-Dihydroxybutan-2-one 4-phosphate + Formate (R07281, EC 4.1.99.12). Catalysed by 3,4-dihydroxy 2-butanone 4-phosphate synthase / GTP cyclohydrolase II: Alide2_2258.
6) 5-Amino-6-(1-D-ribitylamino)uracil + L-3,4-Dihydroxybutan-2-one 4-phosphate <=> 6,7-Dimethyl-8-(D-ribityl)lumazine. 5-Amino-6-(1-D-ribitylamino)uracil + L-3,4-Dihydroxybutan-2-one 4-phosphate <=> 6,7-Dimethyl-8-(D-ribityl)lumazine + 2 H2O + Orthophosphate (R04457, EC 2.5.1.78). Catalysed by 6,7-dimethyl-8-ribityllumazine synthase: Alide2_2257.
7) 6,7-Dimethyl-8-(D-ribityl)lumazine <=> Riboflavin. 2 6,7-Dimethyl-8-(D-ribityl)lumazine <=> Riboflavin + 5-Amino-6-(1-D-ribitylamino)uracil (R00066, EC 2.5.1.9). Catalysed by riboflavin synthase: Alide2_4653.
8) Riboflavin <=> FMN. ATP + Riboflavin <=> ADP + FMN (R00549, EC 2.7.1.26). Catalysed by riboflavin kinase / FMN adenylyltransferase: Alide2_3720.
9) FMN <=> FAD. ATP + FMN <=> Diphosphate + FAD (R00161, EC 2.7.7.2). Catalysed by riboflavin kinase / FMN adenylyltransferase: Alide2_3720.

Histidine biosynthesis, PRPP => histidine (module M00026, complete in this genome)
1) 5-Phospho-alpha-D-ribose 1-diphosphate <=> 1-(5-Phospho-D-ribosyl)-ATP. 1-(5-Phospho-D-ribosyl)-ATP + Diphosphate <=> ATP + 5-Phospho-alpha-D-ribose 1-diphosphate (R01071, EC 2.4.2.17). Catalysed by ATP phosphoribosyltransferase: Alide2_0829; ATP phosphoribosyltransferase regulatory subunit: Alide2_1421.
2) 1-(5-Phospho-D-ribosyl)-ATP <=> Phosphoribosyl-AMP. 1-(5-Phospho-D-ribosyl)-ATP + H2O <=> Phosphoribosyl-AMP + Diphosphate (R04035, EC 3.6.1.31). Catalysed by phosphoribosyl-ATP pyrophosphohydrolase: Alide2_0848.
3) Phosphoribosyl-AMP <=> 5-(5-Phospho-D-ribosylaminoformimino)-1-(5-phosphoribosyl)-imidazole-4-carboxamide. Phosphoribosyl-AMP + H2O <=> 5-(5-Phospho-D-ribosylaminoformimino)-1-(5-phosphoribosyl)-imidazole-4-carboxamide (R04037, EC 3.5.4.19). Catalysed by phosphoribosyl-AMP cyclohydrolase: Alide2_0847.
4) 5-(5-Phospho-D-ribosylaminoformimino)-1-(5-phosphoribosyl)-imidazole-4-carboxamide <=> N-(5'-Phospho-D-1'-ribulosylformimino)-5-amino-1-(5''-phospho-D-ribosyl)-4-imidazolecarboxamide (R04640, EC 5.3.1.16). Catalysed by phosphoribosylformimino-5-aminoimidazole carboxamide ribotide isomerase: Alide2_0836.
5) N-(5'-Phospho-D-1'-ribulosylformimino)-5-amino-1-(5''-phospho-D-ribosyl)-4-imidazolecarboxamide <=> D-erythro-1-(Imidazol-4-yl)glycerol 3-phosphate. N-(5'-Phospho-D-1'-ribulosylformimino)-5-amino-1-(5''-phospho-D-ribosyl)-4-imidazolecarboxamide + L-Glutamine <=> D-erythro-1-(Imidazol-4-yl)glycerol 3-phosphate + 1-(5'-Phosphoribosyl)-5-amino-4-imidazolecarboxamide + L-Glutamate (R04558, EC 4.3.2.10). Catalysed by imidazole glycerol-phosphate synthase subunit HisF: Alide2_0846; imidazole glycerol-phosphate synthase subunit HisH: Alide2_0835.
6) D-erythro-1-(Imidazol-4-yl)glycerol 3-phosphate <=> 3-(Imidazol-4-yl)-2-oxopropyl phosphate. D-erythro-1-(Imidazol-4-yl)glycerol 3-phosphate <=> 3-(Imidazol-4-yl)-2-oxopropyl phosphate + H2O (R03457, EC 4.2.1.19). Catalysed by imidazoleglycerol-phosphate dehydratase: Alide2_0834.
7) 3-(Imidazol-4-yl)-2-oxopropyl phosphate <=> L-Histidinol phosphate. L-Histidinol phosphate + 2-Oxoglutarate <=> 3-(Imidazol-4-yl)-2-oxopropyl phosphate + L-Glutamate (R03243, EC 2.6.1.9). Catalysed by histidinol-phosphate aminotransferase: Alide2_0833, Alide2_1202, Alide2_3677.
8) L-Histidinol phosphate <=> L-Histidinol. Reaction R03013.
9) L-Histidinol <=> L-Histidinal. L-Histidinol + NAD+ <=> L-Histidinal + NADH + H+ (R03012, EC 1.1.1.23). Catalysed by histidinol dehydrogenase: Alide2_0830.
10) L-Histidinal <=> L-Histidine. L-Histidinal + H2O + NAD+ <=> L-Histidine + NADH + H+ (R01163, EC 1.1.1.23). Catalysed by histidinol dehydrogenase: Alide2_0830.

Shikimate pathway, phosphoenolpyruvate + erythrose-4P => chorismate (module M00022, complete in this genome)
1) Phosphoenolpyruvate + D-Erythrose 4-phosphate <=> 2-Dehydro-3-deoxy-D-arabino-heptonate 7-phosphate. Phosphoenolpyruvate + D-Erythrose 4-phosphate + H2O <=> 2-Dehydro-3-deoxy-D-arabino-heptonate 7-phosphate + Orthophosphate (R01826, EC 2.5.1.54). Catalysed by 3-deoxy-7-phosphoheptulonate synthase: Alide2_0024, Alide2_3825.
2) 2-Dehydro-3-deoxy-D-arabino-heptonate 7-phosphate <=> 3-Dehydroquinate. 2-Dehydro-3-deoxy-D-arabino-heptonate 7-phosphate <=> 3-Dehydroquinate + Orthophosphate (R03083, EC 4.2.3.4). Catalysed by 3-dehydroquinate synthase: Alide2_0802.
3) 3-Dehydroquinate <=> 3-Dehydroshikimate. 3-Dehydroquinate <=> 3-Dehydroshikimate + H2O (R03084, EC 4.2.1.10). Catalysed by 3-dehydroquinate dehydratase II: Alide2_2286.
4) 3-Dehydroshikimate <=> Shikimate. Shikimate + NADP+ <=> 3-Dehydroshikimate + NADPH + H+ (R02413, EC 1.1.1.25). Catalysed by shikimate dehydrogenase: Alide2_3815.
5) Shikimate <=> Shikimate 3-phosphate. ATP + Shikimate <=> ADP + Shikimate 3-phosphate (R02412, EC 2.7.1.71). Catalysed by shikimate kinase: Alide2_0204.
6) Shikimate 3-phosphate <=> 5-O-(1-Carboxyvinyl)-3-phosphoshikimate. Phosphoenolpyruvate + Shikimate 3-phosphate <=> Orthophosphate + 5-O-(1-Carboxyvinyl)-3-phosphoshikimate (R03460, EC 2.5.1.19). Catalysed by 3-phosphoshikimate 1-carboxyvinyltransferase: Alide2_1977.
7) 5-O-(1-Carboxyvinyl)-3-phosphoshikimate <=> Chorismate. 5-O-(1-Carboxyvinyl)-3-phosphoshikimate <=> Chorismate + Orthophosphate (R01714, EC 4.2.3.5). Catalysed by chorismate synthase: Alide2_2126.

Tryptophan biosynthesis, chorismate => tryptophan (module M00023, complete in this genome)
1) Chorismate <=> Anthranilate. Chorismate + Ammonia <=> Anthranilate + Pyruvate + H2O (R00985, EC 4.1.3.27). Catalysed by anthranilate synthase component I: Alide2_4395; anthranilate synthase component II: Alide2_4388. Alternatively: Chorismate + L-Glutamine <=> Anthranilate + Pyruvate + L-Glutamate (R00986, EC 4.1.3.27). Catalysed by anthranilate synthase component I: Alide2_4395; anthranilate synthase component II: Alide2_4388.
2) Anthranilate <=> N-(5-Phospho-D-ribosyl)anthranilate. N-(5-Phospho-D-ribosyl)anthranilate + Diphosphate <=> Anthranilate + 5-Phospho-alpha-D-ribose 1-diphosphate (R01073, EC 2.4.2.18). Catalysed by anthranilate phosphoribosyltransferase: Alide2_4387.
3) N-(5-Phospho-D-ribosyl)anthranilate <=> 1-(2-Carboxyphenylamino)-1-deoxy-D-ribulose 5-phosphate (R03509, EC 5.3.1.24). Catalysed by phosphoribosylanthranilate isomerase: Alide2_1301.
4) 1-(2-Carboxyphenylamino)-1-deoxy-D-ribulose 5-phosphate <=> Indoleglycerol phosphate. 1-(2-Carboxyphenylamino)-1-deoxy-D-ribulose 5-phosphate <=> Indoleglycerol phosphate + CO2 + H2O (R03508, EC 4.1.1.48). Catalysed by indole-3-glycerol phosphate synthase: Alide2_4385.
5) Indoleglycerol phosphate <=> L-Tryptophan. L-Serine + Indoleglycerol phosphate <=> L-Tryptophan + D-Glyceraldehyde 3-phosphate + H2O (R02722, EC 4.2.1.20). Catalysed by tryptophan synthase alpha chain: Alide2_1299; tryptophan synthase beta chain: Alide2_1300, Alide2_2879.

Glyoxylate cycle (module M00012, complete in this genome)
1) Acetyl-CoA + Oxaloacetate <=> Citrate. Citrate + CoA <=> Acetyl-CoA + H2O + Oxaloacetate (R00351, EC 2.3.3.1, 2.3.3.5). Catalysed by citrate synthase: Alide2_2209, Alide2_3213; 2-methylcitrate synthase: Alide2_2103.
2) Citrate <=> cis-Aconitate. Citrate <=> cis-Aconitate + H2O (R01325, EC 4.2.1.3). Catalysed by aconitate hydratase: Alide2_0975, Alide2_1376; aconitate hydratase 2 / 2-methylisocitrate dehydratase: Alide2_2219.
3) cis-Aconitate <=> Isocitrate. Isocitrate <=> cis-Aconitate + H2O (R01900, EC 4.2.1.3). Catalysed by aconitate hydratase: Alide2_0975, Alide2_1376; aconitate hydratase 2 / 2-methylisocitrate dehydratase: Alide2_2219.
4) Isocitrate <=> Glyoxylate. Isocitrate <=> Succinate + Glyoxylate (R00479, EC 4.1.3.1). Catalysed by isocitrate/methylisocitrate lyase: Alide2_2832.
5) Acetyl-CoA + Glyoxylate <=> (S)-Malate. (S)-Malate + CoA <=> Acetyl-CoA + H2O + Glyoxylate (R00472, EC 2.3.3.9). Catalysed by malate synthase: Alide2_4446.
6) (S)-Malate <=> Oxaloacetate. (S)-Malate + NAD+ <=> Oxaloacetate + NADH + H+ (R00342, EC 1.1.1.37). Catalysed by malate dehydrogenase: Alide2_2216.

Threonine biosynthesis, aspartate => homoserine => threonine (module M00018, complete in this genome)
1) L-Aspartate <=> 4-Phospho-L-aspartate. ATP + L-Aspartate <=> ADP + 4-Phospho-L-aspartate (R00480, EC 2.7.2.4). Catalysed by aspartate kinase: Alide2_2314.
2) 4-Phospho-L-aspartate <=> L-Aspartate 4-semialdehyde. L-Aspartate 4-semialdehyde + Orthophosphate + NADP+ <=> 4-Phospho-L-aspartate + NADPH + H+ (R02291, EC 1.2.1.11). Catalysed by aspartate-semialdehyde dehydrogenase: Alide2_1304.
3) L-Aspartate 4-semialdehyde <=> L-Homoserine. L-Homoserine + NAD+ <=> L-Aspartate 4-semialdehyde + NADH + H+ (R01773, EC 1.1.1.3). Catalysed by homoserine dehydrogenase: Alide2_0020, Alide2_1175. Alternatively: L-Homoserine + NADP+ <=> L-Aspartate 4-semialdehyde + NADPH + H+ (R01775, EC 1.1.1.3). Catalysed by homoserine dehydrogenase: Alide2_0020, Alide2_1175.
4) L-Homoserine <=> O-Phospho-L-homoserine. ATP + L-Homoserine <=> ADP + O-Phospho-L-homoserine (R01771, EC 2.7.1.39). Catalysed by homoserine kinase type II: Alide2_3640.
5) O-Phospho-L-homoserine <=> L-Threonine. O-Phospho-L-homoserine + H2O <=> L-Threonine + Orthophosphate (R01466, EC 4.2.3.1). Catalysed by threonine synthase: Alide2_1178.

Leucine biosynthesis, 2-oxoisovalerate => 2-oxoisocaproate (module M00432, complete in this genome)
1) 3-Methyl-2-oxobutanoic acid + Acetyl-CoA <=> alpha-Isopropylmalate. alpha-Isopropylmalate + CoA <=> Acetyl-CoA + 3-Methyl-2-oxobutanoic acid + H2O (R01213, EC 2.3.3.13). Catalysed by 2-isopropylmalate synthase: Alide2_3121, Alide2_3122.
2) alpha-Isopropylmalate <=> (2R,3S)-3-Isopropylmalate. alpha-Isopropylmalate <=> 2-Isopropylmaleate + H2O (R03968, EC 4.2.1.33). Catalysed by 3-isopropylmalate/(R)-2-methylmalate dehydratase large subunit: Alide2_0334, Alide2_1066, Alide2_1308, Alide2_3942; 3-isopropylmalate/(R)-2-methylmalate dehydratase small subunit: Alide2_1065, Alide2_1306, Alide2_3941. Then: (2R,3S)-3-Isopropylmalate <=> 2-Isopropylmaleate + H2O (R04001, EC 4.2.1.33). Catalysed by 3-isopropylmalate/(R)-2-methylmalate dehydratase large subunit: Alide2_0334, Alide2_1066, Alide2_1308, Alide2_3942; 3-isopropylmalate/(R)-2-methylmalate dehydratase small subunit: Alide2_1065, Alide2_1306, Alide2_3941.
3) (2R,3S)-3-Isopropylmalate => 4-Methyl-2-oxopentanoate. (2R,3S)-3-Isopropylmalate + NAD+ <=> (2S)-2-Isopropyl-3-oxosuccinate + NADH + H+ (R04426, EC 1.1.1.85). Catalysed by 3-isopropylmalate dehydrogenase: Alide2_0783, Alide2_1305. Then: 4-Methyl-2-oxopentanoate + CO2 <=> (2S)-2-Isopropyl-3-oxosuccinate (R01652). Non-enzymatic.

dTDP-L-Rha biosynthesis, Glc-1P => dTDP-L-Rha (module M00793, complete in this genome)
1) D-Glucose 1-phosphate <=> dTDP-glucose. dTTP + D-Glucose 1-phosphate <=> Diphosphate + dTDP-glucose (R02328, EC 2.7.7.24). Catalysed by glucose-1-phosphate thymidylyltransferase: Alide2_0609.
2) dTDP-glucose <=> dTDP-4-oxo-6-deoxy-D-glucose. dTDP-glucose <=> dTDP-4-oxo-6-deoxy-D-glucose + H2O (R06513, EC 4.2.1.46). Catalysed by dTDP-glucose 4,6-dehydratase: Alide2_0607.
3) dTDP-4-oxo-6-deoxy-D-glucose <=> dTDP-4-dehydro-beta-L-rhamnose (R06514, EC 5.1.3.13). Catalysed by dTDP-4-dehydrorhamnose 3,5-epimerase: Alide2_0610.
4) dTDP-4-dehydro-beta-L-rhamnose <=> dTDP-L-rhamnose. dTDP-L-rhamnose + NADP+ <=> dTDP-4-dehydro-beta-L-rhamnose + NADPH + H+ (R02777, EC 1.1.1.133). Catalysed by dTDP-4-dehydrorhamnose reductase: Alide2_0608.

Phenylalanine biosynthesis, chorismate => phenylpyruvate => phenylalanine (module M00024, complete in this genome)
1) Chorismate <=> Prephenate (R01715, EC 5.4.99.5). Catalysed by chorismate mutase / prephenate dehydratase: Alide2_1979.
2) Prephenate <=> Phenylpyruvate. Prephenate <=> Phenylpyruvate + H2O + CO2 (R01373, EC 4.2.1.51). Catalysed by chorismate mutase / prephenate dehydratase: Alide2_1979.
3) Phenylpyruvate <=> L-Phenylalanine. L-Phenylalanine + 2-Oxoglutarate <=> Phenylpyruvate + L-Glutamate (R00694, EC 2.6.1.1, 2.6.1.57, 2.6.1.9). Catalysed by aspartate aminotransferase: Alide2_3161; histidinol-phosphate aminotransferase: Alide2_0833, Alide2_1202, Alide2_3677; aromatic-amino-acid transaminase: Alide2_2394.

Cysteine biosynthesis, serine => cysteine (module M00021, complete in this genome)
1) L-Serine <=> O-Acetyl-L-serine. L-Serine + Acetyl-CoA <=> O-Acetyl-L-serine + CoA (R00586, EC 2.3.1.30). Catalysed by serine O-acetyltransferase: Alide2_3764.
2) O-Acetyl-L-serine + Hydrogen sulfide <=> L-Cysteine. O-Acetyl-L-serine + Hydrogen sulfide <=> L-Cysteine + Acetate (R00897, EC 2.5.1.47). Catalysed by cysteine synthase: Alide2_3503, Alide2_3580, Alide2_4091.

C5 isoprenoid biosynthesis, non-mevalonate pathway (module M00096, partly present)
1) D-Glyceraldehyde 3-phosphate + Pyruvate <=> 1-Deoxy-D-xylulose 5-phosphate. Pyruvate + D-Glyceraldehyde 3-phosphate <=> 1-Deoxy-D-xylulose 5-phosphate + CO2 (R05636, EC 2.2.1.7). Catalysed by 1-deoxy-D-xylulose-5-phosphate synthase: Alide2_3771.
2) 1-Deoxy-D-xylulose 5-phosphate <=> 2-C-Methyl-D-erythritol 4-phosphate. 2-C-Methyl-D-erythritol 4-phosphate + NADP+ <=> 1-Deoxy-D-xylulose 5-phosphate + NADPH + H+ (R05688, EC 1.1.1.267). Catalysed by 1-deoxy-D-xylulose-5-phosphate reductoisomerase: Alide2_3464.
3) 2-C-Methyl-D-erythritol 4-phosphate <=> 4-(Cytidine 5'-diphospho)-2-C-methyl-D-erythritol. 2-C-Methyl-D-erythritol 4-phosphate + CTP <=> 4-(Cytidine 5'-diphospho)-2-C-methyl-D-erythritol + Diphosphate (R05633, EC 2.7.7.60). Catalysed by 2-C-methyl-D-erythritol 4-phosphate cytidylyltransferase: Alide2_3621.
4) 4-(Cytidine 5'-diphospho)-2-C-methyl-D-erythritol <=> 2-Phospho-4-(cytidine 5'-diphospho)-2-C-methyl-D-erythritol. 4-(Cytidine 5'-diphospho)-2-C-methyl-D-erythritol + ATP <=> 2-Phospho-4-(cytidine 5'-diphospho)-2-C-methyl-D-erythritol + ADP (R05634, EC 2.7.1.148). Catalysed by 4-diphosphocytidyl-2-C-methyl-D-erythritol kinase: Alide2_0946.
5) 2-Phospho-4-(cytidine 5'-diphospho)-2-C-methyl-D-erythritol <=> 2-C-Methyl-D-erythritol 2,4-cyclodiphosphate. 2-Phospho-4-(cytidine 5'-diphospho)-2-C-methyl-D-erythritol <=> 2-C-Methyl-D-erythritol 2,4-cyclodiphosphate + CMP (R05637, EC 4.6.1.12). Catalysed by 2-C-methyl-D-erythritol 2,4-cyclodiphosphate synthase: Alide2_3620.
6) 2-C-Methyl-D-erythritol 2,4-cyclodiphosphate <=> 1-Hydroxy-2-methyl-2-butenyl 4-diphosphate. 2-C-Methyl-D-erythritol 2,4-cyclodiphosphate + 2 Reduced ferredoxin <=> 1-Hydroxy-2-methyl-2-butenyl 4-diphosphate + H2O + 2 Oxidized ferredoxin (R08689, EC 1.17.7.1). Catalysed by (E)-4-hydroxy-3-methylbut-2-enyl-diphosphate synthase: Alide2_1411. Alternatively: 1-Hydroxy-2-methyl-2-butenyl 4-diphosphate + H2O + Oxidized flavodoxin <=> 2-C-Methyl-D-erythritol 2,4-cyclodiphosphate + Reduced flavodoxin (R10859, EC 1.17.7.3). Catalysed by (E)-4-hydroxy-3-methylbut-2-enyl-diphosphate synthase: Alide2_1411.
7) 1-Hydroxy-2-methyl-2-butenyl 4-diphosphate <=> Isopentenyl diphosphate. 1-Hydroxy-2-methyl-2-butenyl 4-diphosphate + 2 Reduced ferredoxin + 2 H+ <=> Isopentenyl diphosphate + 2 Oxidized ferredoxin + H2O (R05884, EC 1.17.7.4). Catalysed by 4-hydroxy-3-methylbut-2-en-1-yl diphosphate reductase: Alide2_1072.
8) Isopentenyl diphosphate <=> Dimethylallyl diphosphate. Reaction R01123.

Lysine biosynthesis, DAP aminotransferase pathway, aspartate => lysine (module M00527, partly present)
1) L-Aspartate <=> 4-Phospho-L-aspartate. Reaction R00480 (Alide2_2314), as in step 1 of module M00018.
2) 4-Phospho-L-aspartate <=> L-Aspartate 4-semialdehyde. Reaction R02291 (Alide2_1304), as in step 2 of module M00018.
3) L-Aspartate 4-semialdehyde <=> (2S,4S)-4-Hydroxy-2,3,4,5-tetrahydrodipicolinate. L-Aspartate 4-semialdehyde + Pyruvate <=> (2S,4S)-4-Hydroxy-2,3,4,5-tetrahydrodipicolinate + H2O (R10147, EC 4.3.3.7). Catalysed by 4-hydroxy-tetrahydrodipicolinate synthase: Alide2_0982, Alide2_1182, Alide2_2619, Alide2_3785.
4) (2S,4S)-4-Hydroxy-2,3,4,5-tetrahydrodipicolinate <=> 2,3,4,5-Tetrahydrodipicolinate. 2,3,4,5-Tetrahydrodipicolinate + NAD+ + H2O <=> (2S,4S)-4-Hydroxy-2,3,4,5-tetrahydrodipicolinate + NADH + H+ (R04198, EC 1.17.1.8). Catalysed by 4-hydroxy-tetrahydrodipicolinate reductase: Alide2_4473. Alternatively: 2,3,4,5-Tetrahydrodipicolinate + NADP+ + H2O <=> (2S,4S)-4-Hydroxy-2,3,4,5-tetrahydrodipicolinate + NADPH + H+ (R04199, EC 1.17.1.8). Catalysed by 4-hydroxy-tetrahydrodipicolinate reductase: Alide2_4473.
5) 2,3,4,5-Tetrahydrodipicolinate <=> LL-2,6-Diaminoheptanedioate. Reaction R07613.
6) LL-2,6-Diaminoheptanedioate <=> meso-2,6-Diaminoheptanedioate (R02735, EC 5.1.1.7). Catalysed by diaminopimelate epimerase: Alide2_4087.
7) meso-2,6-Diaminoheptanedioate <=> L-Lysine. meso-2,6-Diaminoheptanedioate <=> L-Lysine + CO2 (R00451, EC 4.1.1.20). Catalysed by diaminopimelate decarboxylase: Alide2_0719, Alide2_0792.

Ubiquinone biosynthesis, prokaryotes, chorismate (+ polyprenyl-PP) => ubiquinol (module M00117, partly present)
1) Chorismate <=> 4-Hydroxybenzoate. Reaction R01302.
2) 4-Hydroxybenzoate + all-trans-Polyprenyl diphosphate <=> 4-Hydroxy-3-polyprenylbenzoate. all-trans-Polyprenyl diphosphate + 4-Hydroxybenzoate <=> 4-Hydroxy-3-polyprenylbenzoate + Diphosphate (R05000, EC 2.5.1.39). Catalysed by 4-hydroxybenzoate polyprenyltransferase: Alide2_4373.
3) 4-Hydroxy-3-polyprenylbenzoate <=> 2-Polyprenylphenol. 2-Polyprenylphenol + CO2 <=> 4-Hydroxy-3-polyprenylbenzoate (R04985, EC 4.1.1.98). Catalysed by 4-hydroxy-3-polyprenylbenzoate decarboxylase: Alide2_1312; flavin prenyltransferase: Alide2_1313.
4) 2-Polyprenylphenol <=> 2-Polyprenyl-6-hydroxyphenol. Reaction R08768.
5) 2-Polyprenyl-6-hydroxyphenol <=> 2-Polyprenyl-6-methoxyphenol. 2-Polyprenyl-6-hydroxyphenol + S-Adenosyl-L-methionine <=> 2-Polyprenyl-6-methoxyphenol + S-Adenosyl-L-homocysteine (R08769, EC 2.1.1.222). Catalysed by 2-polyprenyl-6-hydroxyphenyl methylase / 3-demethylubiquinone-9 3-methyltransferase: Alide2_1983.
6) 2-Polyprenyl-6-methoxyphenol <=> 2-Methoxy-6-all-trans-polyprenyl-1,4-benzoquinol. Reaction R12658.
7) 2-Methoxy-6-all-trans-polyprenyl-1,4-benzoquinol <=> 5-Methoxy-2-methyl-3-(all-trans-polyprenyl)benzene-1,4-diol. S-Adenosyl-L-methionine + 2-Methoxy-6-all-trans-polyprenyl-1,4-benzoquinol <=> S-Adenosyl-L-homocysteine + 5-Methoxy-2-methyl-3-(all-trans-polyprenyl)benzene-1,4-diol (R09737, EC 2.1.1.201). Catalysed by demethylmenaquinone methyltransferase / 2-methoxy-6-polyprenyl-1,4-benzoquinol methylase: Alide2_0916.
8) 5-Methoxy-2-methyl-3-(all-trans-polyprenyl)benzene-1,4-diol <=> 3-Demethylubiquinol. 5-Methoxy-2-methyl-3-(all-trans-polyprenyl)benzene-1,4-diol + Reduced acceptor + Oxygen <=> 3-Demethylubiquinol + Acceptor + H2O (R12067, EC 1.14.99.60). Catalysed by 3-demethoxyubiquinol 3-hydroxylase: Alide2_0762.
9) 3-Demethylubiquinol <=> Ubiquinol. S-Adenosyl-L-methionine + 3-Demethylubiquinol <=> S-Adenosyl-L-homocysteine + Ubiquinol (R12657, EC 2.1.1.64). Catalysed by 2-polyprenyl-6-hydroxyphenyl methylase / 3-demethylubiquinone-9 3-methyltransferase: Alide2_1983.

Ornithine-ammonia cycle (module M00978, partly present)
1) Ammonia <=> L-Glutamine. ATP + L-Glutamate + Ammonia <=> ADP + Orthophosphate + L-Glutamine (R00253, EC 6.3.1.2). Catalysed by glutamine synthetase: Alide2_1430.
2) L-Glutamine <=> Carbamoyl phosphate. 2 ATP + L-Glutamine + HCO3- + H2O <=> 2 ADP + Orthophosphate + L-Glutamate + Carbamoyl phosphate (R00575, EC 6.3.5.5). Catalysed by carbamoyl-phosphate synthase large subunit: Alide2_2681; carbamoyl-phosphate synthase small subunit: Alide2_2682.
3) Carbamoyl phosphate <=> L-Citrulline. Carbamoyl phosphate + L-Ornithine <=> Orthophosphate + L-Citrulline (R01398, EC 2.1.3.3). Catalysed by ornithine carbamoyltransferase: Alide2_3540.
4) L-Citrulline <=> N-(L-Arginino)succinate. ATP + L-Citrulline + L-Aspartate <=> AMP + Diphosphate + N-(L-Arginino)succinate (R01954, EC 6.3.4.5). Catalysed by argininosuccinate synthase: Alide2_3420.
5) N-(L-Arginino)succinate <=> L-Arginine. N-(L-Arginino)succinate <=> Fumarate + L-Arginine (R01086, EC 4.3.2.1). Catalysed by argininosuccinate lyase: Alide2_1224.
6) L-Arginine <=> CO2 + Ammonia. Reaction R13308.

Pantothenate biosynthesis, valine/L-aspartate => pantothenate (module M00119, partly present)
1) L-Valine <=> 3-Methyl-2-oxobutanoic acid. Reaction R01214 (Alide2_0244), as in step 5 of module M00019.
2) 3-Methyl-2-oxobutanoic acid <=> 2-Dehydropantoate. 5,10-Methylenetetrahydrofolate + 3-Methyl-2-oxobutanoic acid + H2O <=> Tetrahydrofolate + 2-Dehydropantoate (R01226, EC 2.1.2.11). Catalysed by 3-methyl-2-oxobutanoate hydroxymethyltransferase: Alide2_1009.
3) 2-Dehydropantoate <=> (R)-Pantoate. (R)-Pantoate + NADP+ <=> 2-Dehydropantoate + NADPH + H+ (R02472, EC 1.1.1.169). Catalysed by 2-dehydropantoate 2-reductase: Alide2_3603.
4) New starting compound: L-Aspartate <=> beta-Alanine. Reaction R00489.
5) (R)-Pantoate + beta-Alanine <=> Pantothenate. ATP + (R)-Pantoate + beta-Alanine <=> AMP + Diphosphate + Pantothenate (R02473, EC 6.3.2.1). Catalysed by pantoate--beta-alanine ligase: Alide2_1008.

C10-C20 isoprenoid biosynthesis, bacteria (module M00364, partly present)
1) Dimethylallyl diphosphate + Isopentenyl diphosphate <=> Geranyl diphosphate. Dimethylallyl diphosphate + Isopentenyl diphosphate <=> Diphosphate + Geranyl diphosphate (R01658, EC 2.5.1.1). Catalysed by farnesyl diphosphate synthase: Alide2_3772.
2) Geranyl diphosphate + Isopentenyl diphosphate <=> trans,trans-Farnesyl diphosphate. Geranyl diphosphate + Isopentenyl diphosphate <=> Diphosphate + trans,trans-Farnesyl diphosphate (R02003, EC 2.5.1.10). Catalysed by farnesyl diphosphate synthase: Alide2_3772.
3) trans,trans-Farnesyl diphosphate + Isopentenyl diphosphate <=> Geranylgeranyl diphosphate. Reaction R02061.

Further reactions
* 3-Oxo-OPC8-CoA <=> OPC6-CoA. OPC6-CoA + Acetyl-CoA <=> CoA + 3-Oxo-OPC8-CoA (R07891, EC 2.3.1.16). Catalysed by acetyl-CoA acyltransferase: Alide2_0131, Alide2_0638, Alide2_1672.
* 3-Oxo-OPC6-CoA <=> OPC4-CoA. OPC4-CoA + Acetyl-CoA <=> CoA + 3-Oxo-OPC6-CoA (R07895, EC 2.3.1.16). Catalysed by acetyl-CoA acyltransferase: Alide2_0131, Alide2_0638, Alide2_1672.
* 3-Oxo-OPC4-CoA <=> (+)-7-Isojasmonic acid CoA. (+)-7-Isojasmonic acid CoA + Acetyl-CoA <=> CoA + 3-Oxo-OPC4-CoA (R07899, EC 2.3.1.16). Catalysed by acetyl-CoA acyltransferase: Alide2_0131, Alide2_0638, Alide2_1672.
* Geranylgeranyl diphosphate <=> Prephytoene diphosphate. 2 Geranylgeranyl diphosphate <=> Diphosphate + Prephytoene diphosphate (R02065, EC 2.5.1.32). Catalysed by 15-cis-phytoene synthase: Alide2_1454.
* Prephytoene diphosphate <=> 15-cis-Phytoene. Prephytoene diphosphate <=> Diphosphate + 15-cis-Phytoene (R04218, EC 2.5.1.32). Catalysed by 15-cis-phytoene synthase: Alide2_1454.
* Acetyl-CoA <=> Acetoacetyl-CoA. 2 Acetyl-CoA <=> CoA + Acetoacetyl-CoA (R00238, EC 2.3.1.16, 2.3.1.9). Catalysed by acetyl-CoA C-acetyltransferase: Alide2_0157, Alide2_1166, Alide2_1511, Alide2_1838, Alide2_2374, Alide2_2456, Alide2_2952, Alide2_3219, Alide2_3245, Alide2_4115, Alide2_4176, Alide2_4259, Alide2_4336; acetyl-CoA acyltransferase: Alide2_0131, Alide2_0638, Alide2_1672.
* (S)-3-Hydroxy-3-methylglutaryl-CoA <=> (R)-Mevalonate. (R)-Mevalonate + CoA + 2 NAD+ <=> (S)-3-Hydroxy-3-methylglutaryl-CoA + 2 NADH + 2 H+ (R02081, EC 1.1.1.88). Catalysed by hydroxymethylglutaryl-CoA reductase: Alide2_4158.
* trans-Anhydromevalonate 5-phosphate <=> Isopentenyl phosphate. trans-Anhydromevalonate 5-phosphate <=> Isopentenyl phosphate + CO2 (R12895, EC 4.1.1.126). Catalysed by flavin prenyltransferase: Alide2_1313.
* 1,4-Dihydroxy-2-naphthoyl-CoA <=> 1,4-Dihydroxy-2-naphthoate. 1,4-Dihydroxy-2-naphthoyl-CoA + H2O <=> 1,4-Dihydroxy-2-naphthoate + CoA (R07262, EC 3.1.2.28). Catalysed by 1,4-dihydroxy-2-naphthoyl-CoA hydrolase: Alide2_0069.
* 2-Phosphoglycolate <=> Glycolate. 2-Phosphoglycolate + H2O <=> Glycolate + Orthophosphate (R01334, EC 3.1.3.18). Catalysed by phosphoglycolate phosphatase: Alide2_1253, Alide2_4398.
* Glycolate + Oxygen <=> Glyoxylate + Hydrogen peroxide (R00475, EC 1.1.3.15). Catalysed by glycolate dehydrogenase FAD-linked subunit: Alide2_0455; glycolate dehydrogenase FAD-binding subunit: Alide2_0231; glycolate dehydrogenase iron-sulfur subunit: Alide2_0233.
* Hydrogen peroxide <=> Oxygen. 2 Hydrogen peroxide <=> Oxygen + 2 H2O (R00009, EC 1.11.1.6). Catalysed by catalase: Alide2_1655.
* Glycine <=> L-Serine. 5,10-Methylenetetrahydrofolate + Glycine + H2O <=> Tetrahydrofolate + L-Serine (R00945, EC 2.1.2.1). Catalysed by glycine hydroxymethyltransferase: Alide2_2128.
* Hydroxypyruvate <=> D-Glycerate. D-Glycerate + NAD+ <=> Hydroxypyruvate + NADH + H+ (R01388, EC 1.1.1.29, 1.1.1.81). Catalysed by glycerate dehydrogenase: Alide2_2570; glyoxylate/hydroxypyruvate/2-ketogluconate reductase: Alide2_3272; glyoxylate/hydroxypyruvate reductase: Alide2_4142.
* Hydroxypyruvate <=> D-Glycerate. D-Glycerate + NADP+ <=> Hydroxypyruvate + NADPH + H+ (R01392, EC 1.1.1.79, 1.1.1.81). Catalysed by glyoxylate/hydroxypyruvate/2-ketogluconate reductase: Alide2_3272; glyoxylate/hydroxypyruvate reductase: Alide2_4142.
* Glycine <=> Ammonia. Glycine + Tetrahydrofolate + NAD+ <=> 5,10-Methylenetetrahydrofolate + Ammonia + CO2 + NADH + H+ (R01221, EC 1.4.1.27). Catalysed by glycine cleavage system P protein (glycine dehydrogenase): Alide2_2543; dihydrolipoyl dehydrogenase: Alide2_0596, Alide2_2417, Alide2_3024; glycine cleavage system T protein (aminomethyltransferase): Alide2_2541; glycine cleavage system H protein: Alide2_2542.
* 1,4-Dihydroxy-2-naphthoate + all-trans-Polyprenyl diphosphate <=> Demethylmenaquinol. all-trans-Polyprenyl diphosphate + 1,4-Dihydroxy-2-naphthoate <=> Demethylmenaquinol + Diphosphate + CO2 (R10757, EC 2.5.1.74). Catalysed by 1,4-dihydroxy-2-naphthoate polyprenyltransferase: Alide2_3708.
* Demethylmenaquinol <=> Menaquinol. Demethylmenaquinol + S-Adenosyl-L-methionine <=> Menaquinol + S-Adenosyl-L-homocysteine (R09736, EC 2.1.1.163). Catalysed by demethylmenaquinone methyltransferase / 2-methoxy-6-polyprenyl-1,4-benzoquinol methylase: Alide2_0916.
* D-Fructose 6-phosphate <=> D-Mannose 6-phosphate. D-Mannose 6-phosphate <=> D-Fructose 6-phosphate (R00772, EC 5.3.1.8). Catalysed by mannose-1-phosphate guanylyltransferase / mannose-6-phosphate isomerase: Alide2_0688.
* D-Mannose 6-phosphate <=> D-Mannose 1-phosphate (R01818, EC 5.4.2.8). Catalysed by phosphomannomutase: Alide2_2909.
* D-Mannose 1-phosphate <=> GDP-mannose. GTP + D-Mannose 1-phosphate <=> Diphosphate + GDP-mannose (R00885, EC 2.7.7.13). Catalysed by mannose-1-phosphate guanylyltransferase / mannose-6-phosphate isomerase: Alide2_0688.
* Uroporphyrinogen III <=> Precorrin 2. 2 S-Adenosyl-L-methionine + Uroporphyrinogen III <=> 2 S-Adenosyl-L-homocysteine + Precorrin 2 (R03194, EC 2.1.1.107). Catalysed by uroporphyrin-III C-methyltransferase: Alide2_2352, Alide2_2591; uroporphyrin-III C-methyltransferase: Alide2_1646.
* Anthraniloyl-CoA <=> 2-Methylquinolin-4-ol. Anthraniloyl-CoA + 2 Malonyl-CoA <=> 2-Methylquinolin-4-ol + 3 CO2 + 3 CoA (R12049, EC 2.3.1.-). Catalysed by acyl carrier protein: Alide2_0717, Alide2_1264.
* Indoleglycerol phosphate <=> Indole. Indoleglycerol phosphate <=> Indole + D-Glyceraldehyde 3-phosphate (R02340, EC 4.2.1.20). Catalysed by tryptophan synthase alpha chain: Alide2_1299; tryptophan synthase beta chain: Alide2_1300, Alide2_2879.
* L-Methionine <=> S-Adenosyl-L-methionine. Orthophosphate + Diphosphate + S-Adenosyl-L-methionine <=> ATP + L-Methionine + H2O (R00177, EC 2.5.1.6). Catalysed by S-adenosylmethionine synthetase: Alide2_0777.
* Prephenate <=> L-Arogenate. Oxaloacetate + L-Arogenate <=> L-Aspartate + Prephenate (R01731, EC 2.6.1.57). Catalysed by aromatic-amino-acid transaminase: Alide2_2394.
* Siroheme <=> 12,18-Didecarboxysiroheme. Siroheme <=> 12,18-Didecarboxysiroheme + 2 CO2 (R12000, EC 4.1.1.111). Catalysed by siroheme decarboxylase: Alide2_2347, Alide2_2348.
* L-Arogenate <=> L-Phenylalanine. L-Arogenate <=> L-Phenylalanine + H2O + CO2 (R00691, EC 4.2.1.51). Catalysed by chorismate mutase / prephenate dehydratase: Alide2_1979.
* L-Glutamate + L-Cysteine => gamma-L-Glutamyl-L-cysteine. ATP + L-Glutamate + L-Cysteine <=> ADP + Orthophosphate + gamma-L-Glutamyl-L-cysteine (R00894, EC 6.3.2.2). Catalysed by glutamate---cysteine ligase: Alide2_2262, Alide2_4454.
* L-Histidine => Hercynine. L-Histidine + 3 S-Adenosyl-L-methionine + H+ <=> Hercynine + 3 S-Adenosyl-L-homocysteine (R01169, EC 2.1.1.44). Catalysed by L-histidine Nalpha-methyltransferase: Alide2_2925.
* trans,trans-Farnesyl diphosphate <=> di-trans,poly-cis-Undecaprenyl diphosphate. trans,trans-Farnesyl diphosphate + 8 Isopentenyl diphosphate <=> di-trans,poly-cis-Undecaprenyl diphosphate + 8 Diphosphate (R06447, EC 2.5.1.31). Catalysed by undecaprenyl diphosphate synthase: Alide2_3466.
* trans,trans-Farnesyl diphosphate <=> all-trans-Octaprenyl diphosphate. trans,trans-Farnesyl diphosphate + 5 Isopentenyl diphosphate <=> all-trans-Octaprenyl diphosphate + 5 Diphosphate (R09248, EC 2.5.1.90). Catalysed by octaprenyl-diphosphate synthase: Alide2_0888.
* S-Farnesyl protein <=> Protein C-terminal S-farnesyl-L-cysteine. S-Farnesyl protein + H2O <=> Protein C-terminal S-farnesyl-L-cysteine + Peptide (R09845, EC 3.4.24.84). Catalysed by STE24 endopeptidase: Alide2_3673.
* Acyl-carrier protein + Malonyl-CoA <=> Malonyl-[acyl-carrier protein]. Malonyl-CoA + Acyl-carrier protein <=> CoA + Malonyl-[acyl-carrier protein] (R01626, EC 2.3.1.39). Catalysed by [acyl-carrier-protein] S-malonyltransferase: Alide2_1262.
